Cardiolipin Biosynthesis CL(18:0/14:0/22:5(7Z,10Z,13Z,16Z,19Z)/18:4(6Z,9Z,12Z,15Z)) (SMP0212000)

Organism: Homo sapiens
Category: Metabolite Pathway / Metabolic

Reactions among these elements:
1. Dihydroxyacetone phosphate + NADH => Glycerol 3-phosphate + NAD; catalysed by Glycerol-3-phosphate dehydrogenase [NAD(+)], cytoplasmic (GPD1)

Proteins:
Glycerol-3-phosphate dehydrogenase [NAD(+)], cytoplasmic (GPD1, P21695); 1-Acyl-sn-glycerol-3-phosphate acyltransferase epsilon (AGPAT5, Q9NUQ2); Phosphatidate cytidylyltransferase 2 (CDS2, O95674); CDP-diacylglycerol--glycerol-3-phosphate 3-phosphatidyltransferase, mitochondrial (PGS1, Q32NB8); Phosphatidylglycerophosphatase and protein-tyrosine phosphatase 1 (PTPMT1, Q8WUK0); Cardiolipin synthase (CRLS1, Q9UJA2); Glycerol-3-phosphate acyltransferase

Genes in the diagram:
GPAM

Metabolites:
CDP-DG(18:0/14:0); Coenzyme A; Cytidine monophosphate; Cytidine triphosphate; Dihydroxyacetone phosphate; Glycerol 3-phosphate; Heptadecanoyl-CoA; Hydrogen Ion; LysoPA(18:0/0:0); NAD; NADH; PA(18:0/14:0); PG(16:0/16:0); PGP(18:0/14:0); Phosphate; Pyrophosphate; Tetradecanoyl-CoA ; Water

Summary:
Cardiolipin (CL) is an important component of the inner mitochondrial membrane where it constitutes about 20% of the total lipid composition. It is essential for the optimal function of numerous enzymes that are involved in mitochondrial energy metabolism (Wikipedia). Cardiolipin biosynthesis occurs mainly in the mitochondria, but there also exists an alternative synthesis route for CDP-diacylglycerol that takes place in the endoplasmic reticulum. This second route may supplement this pathway. All membrane-localized enzymes are coloured dark green in the image. First, dihydroxyacetone phosphate (or glycerone phosphate) from glycolysis is used by the cytosolic enzyme glycerol-3-phosphate dehydrogenase [NAD(+)] to synthesize sn-glycerol 3-phosphate. Second, the mitochondrial outer membrane enzyme glycerol-3-phosphate acyltransferase esterifies an acyl-group to the sn-1 position of sn-glycerol 3-phosphate to form 1-acyl-sn-glycerol 3-phosphate (lysophosphatidic acid or LPA). Third, the enzyme 1-acyl-sn-glycerol-3-phosphate acyltransferase converts LPA into phosphatidic acid (PA or 1,2-diacyl-sn-glycerol 3-phosphate) by esterifying an acyl-group to the sn-2 position of the glycerol backbone. PA is then transferred to the inner mitochondrial membrane to continue cardiolipin synthesis. Fourth, magnesium-dependent phosphatidate cytidylyltransferase catalyzes the conversion of PA into CDP-diacylglycerol. Fifth, CDP-diacylglycerol--glycerol-3-phosphate 3-phosphatidyltransferase synthesizes phosphatidylglycerophosphate (PGP). Sixth, phosphatidylglycerophosphatase and protein-tyrosine phosphatase dephosphorylates PGP to form phosphatidylglycerol (PG). Last, cardiolipin synthase catalyzes the synthesis of cardiolipin by transferring a phosphatidyl group from a second CDP-diacylglycerol to PG. It requires a divalent metal cation cofactor.

References:
PMID 16678169, PMID 21173190, PMID 22409430, PMID 18238778, PMID 16460752, PMID 24549054, PMID 7772607, PMID 14702039, PMID 17974005